# Pentose phosphate pathway - Pseudomonas syringae CC1557
KEGG pathway psyr00030
Organism: Pseudomonas syringae CC1557 (Prokaryotes > Bacteria > other Gammaproteobacteria > Pseudomonas)
Genes are placed on KEGG's reference pathway by orthology. The organism may not use every step.
Class: Metabolism > Carbohydrate metabolism

The pentose phosphate pathway is a process of glucose turnover that produces NADPH as reducing equivalents and pentoses as essential parts of nucleotides. There are two different phases in the pathway. One is irreversible oxidative phase in which glucose-6P is converted to ribulose-5P by oxidative decarboxylation, and NADPH is generated. The other is reversible non-oxidative phase in which phosphorylated sugars are interconverted to generate xylulose-5P, ribulose-5P, and ribose-5P. Phosphoribosyl pyrophosphate (PRPP) formed from ribose-5P is an activated compound used in the biosynthesis of histidine and purine/pyrimidine nucleotides. This pathway map also shows the Entner-Doudoroff pathway where 6-P-gluconate is dehydrated and then cleaved into pyruvate and glyceraldehyde-3P.

## Pentose phosphate pathway (Pentose phosphate cycle) (module M00004, complete in this genome)
1) beta-D-Glucose 6-phosphate => D-Glucono-1,5-lactone 6-phosphate. beta-D-Glucose 6-phosphate + NADP+ <=> D-Glucono-1,5-lactone 6-phosphate + NADPH + H+ (R02736, EC 1.1.1.363, 1.1.1.49). Catalysed by glucose-6-phosphate 1-dehydrogenase: N018_20050, N018_11615. Alternatively: beta-D-Glucose 6-phosphate + NAD+ <=> D-Glucono-1,5-lactone 6-phosphate + NADH + H+ (R10907, EC 1.1.1.363). Catalysed by glucose-6-phosphate 1-dehydrogenase: N018_20050, N018_11615.
2) D-Glucono-1,5-lactone 6-phosphate => 6-Phospho-D-gluconate. D-Glucono-1,5-lactone 6-phosphate + H2O <=> 6-Phospho-D-gluconate (R02035, EC 3.1.1.31). Catalysed by 6-phosphogluconolactonase: N018_20045; 6-phosphogluconolactonase: N018_14810, N018_17730.
3) 6-Phospho-D-gluconate => D-Ribulose 5-phosphate. 6-Phospho-D-gluconate + NADP+ <=> D-Ribulose 5-phosphate + CO2 + NADPH + H+ (R01528, EC 1.1.1.44). Catalysed by 6-phosphogluconate dehydrogenase: N018_11610. Alternatively: 6-Phospho-D-gluconate + NAD+ <=> D-Ribulose 5-phosphate + CO2 + NADH + H+ (R10221, EC 1.1.1.343). Catalysed by 6-phosphogluconate dehydrogenase: N018_11610.
4) D-Ribulose 5-phosphate <=> D-Xylulose 5-phosphate (R01529, EC 5.1.3.1). Catalysed by ribulose-phosphate 3-epimerase: N018_02680.
5) From the product of step 3: D-Ribulose 5-phosphate <=> D-Ribose 5-phosphate. D-Ribose 5-phosphate <=> D-Ribulose 5-phosphate (R01056, EC 5.3.1.6). Catalysed by ribose 5-phosphate isomerase A: N018_01195; ribose 5-phosphate isomerase B: N018_14505.
6) D-Ribose 5-phosphate + D-Xylulose 5-phosphate <=> Sedoheptulose 7-phosphate + D-Glyceraldehyde 3-phosphate. Sedoheptulose 7-phosphate + D-Glyceraldehyde 3-phosphate <=> D-Ribose 5-phosphate + D-Xylulose 5-phosphate (R01641, EC 2.2.1.1). Catalysed by transketolase: N018_01505, N018_05270, N018_05275.
7) Sedoheptulose 7-phosphate + D-Glyceraldehyde 3-phosphate <=> D-Erythrose 4-phosphate + D-Fructose 6-phosphate (R08575, EC 2.2.1.2). Catalysed by transaldolase: N018_08905.
8) D-Erythrose 4-phosphate + D-Xylulose 5-phosphate <=> D-Fructose 6-phosphate + D-Glyceraldehyde 3-phosphate. D-Fructose 6-phosphate + D-Glyceraldehyde 3-phosphate <=> D-Erythrose 4-phosphate + D-Xylulose 5-phosphate (R01067, EC 2.2.1.1). Catalysed by transketolase: N018_01505, N018_05270, N018_05275.
9) D-Fructose 6-phosphate <=> alpha-D-Glucose 6-phosphate. alpha-D-Glucose 6-phosphate <=> D-Fructose 6-phosphate (R13199, EC 5.3.1.9). Catalysed by glucose-6-phosphate isomerase: N018_21560.
10) alpha-D-Glucose 6-phosphate <=> beta-D-Glucose 6-phosphate (R02739, EC 5.3.1.9). Catalysed by glucose-6-phosphate isomerase: N018_21560.

## Entner-Doudoroff pathway, glucose-6P => glyceraldehyde-3P + pyruvate (module M00008, complete in this genome)
1) beta-D-Glucose 6-phosphate => D-Glucono-1,5-lactone 6-phosphate. Reaction R02736 (N018_20050, N018_11615), as in step 1 of module M00004.
2) D-Glucono-1,5-lactone 6-phosphate => 6-Phospho-D-gluconate. Reaction R02035 (N018_20045, N018_14810, N018_17730), as in step 2 of module M00004.
3) 6-Phospho-D-gluconate => 2-Dehydro-3-deoxy-6-phospho-D-gluconate. 6-Phospho-D-gluconate <=> 2-Dehydro-3-deoxy-6-phospho-D-gluconate + H2O (R02036, EC 4.2.1.12). Catalysed by phosphogluconate dehydratase: N018_20105.
4) 2-Dehydro-3-deoxy-6-phospho-D-gluconate <=> D-Glyceraldehyde 3-phosphate + Pyruvate (R05605, EC 4.1.2.14). Catalysed by 2-dehydro-3-deoxyphosphogluconate aldolase / (4S)-4-hydroxy-2-oxoglutarate aldolase: N018_20040.

## Further reactions
- D-Fructose 1,6-bisphosphate <=> D-Glyceraldehyde 3-phosphate. D-Fructose 1,6-bisphosphate <=> Glycerone phosphate + D-Glyceraldehyde 3-phosphate (R01068, EC 4.1.2.13). Catalysed by fructose-bisphosphate aldolase, class II: N018_01535.
- D-Ribose 5-phosphate <=> 5-Phospho-alpha-D-ribose 1-diphosphate. ATP + D-Ribose 5-phosphate <=> AMP + 5-Phospho-alpha-D-ribose 1-diphosphate (R01049, EC 2.7.6.1). Catalysed by ribose-phosphate pyrophosphokinase: N018_20935.
- 2-Dehydro-3-deoxy-D-gluconate => 2-Dehydro-3-deoxy-6-phospho-D-gluconate. ATP + 2-Dehydro-3-deoxy-D-gluconate <=> ADP + 2-Dehydro-3-deoxy-6-phospho-D-gluconate (R01541, EC 2.7.1.45). Catalysed by 2-dehydro-3-deoxygluconokinase: N018_14725.
- D-Fructose 1,6-bisphosphate => D-Fructose 6-phosphate. D-Fructose 1,6-bisphosphate + H2O <=> D-Fructose 6-phosphate + Orthophosphate (R00762, EC 3.1.3.11). Catalysed by fructose-1,6-bisphosphatase I: N018_23915.
- alpha-D-Glucose 6-phosphate <=> beta-D-Fructose 6-phosphate (R02740, EC 5.3.1.9). Catalysed by glucose-6-phosphate isomerase: N018_21560.
- D-Gluconic acid => 6-Phospho-D-gluconate. ATP + D-Gluconic acid <=> ADP + 6-Phospho-D-gluconate (R01737, EC 2.7.1.12). Catalysed by gluconokinase: N018_16750.
- D-Gluconic acid <=> 2-Keto-D-gluconic acid. D-Gluconic acid + NADP+ <=> 2-Keto-D-gluconic acid + NADPH + H+ (R01739, EC 1.1.1.215). Catalysed by glyoxylate/hydroxypyruvate/2-ketogluconate reductase: N018_20450.
- D-Glucono-1,5-lactone => D-Gluconic acid. D-Glucono-1,5-lactone + H2O <=> D-Gluconic acid (R01519, EC 3.1.1.17). Catalysed by gluconolactonase: N018_21850, N018_19870, N018_10360.
- D-Ribose <=> D-Ribose 5-phosphate. ATP + D-Ribose <=> ADP + D-Ribose 5-phosphate (R01051, EC 2.7.1.15). Catalysed by ribokinase: N018_10105, N018_11840.
- alpha-D-Ribose 1-phosphate <=> D-Ribose 5-phosphate (R01057, EC 5.4.2.2). Catalysed by phosphoglucomutase: N018_11960; phosphomannomutase / phosphoglucomutase: N018_00520.
- beta-D-Glucose <=> D-Glucono-1,5-lactone. beta-D-Glucose + NAD+ <=> D-Glucono-1,5-lactone + NADH + H+ (R01520, EC 1.1.1.47). Catalysed by glucose 1-dehydrogenase: N018_10680.
- beta-D-Glucose <=> D-Glucono-1,5-lactone. beta-D-Glucose + NADP+ <=> D-Glucono-1,5-lactone + NADPH + H+ (R01521, EC 1.1.1.47). Catalysed by glucose 1-dehydrogenase: N018_10680.
- 2-Amino-2-deoxy-D-gluconate => 2-Dehydro-3-deoxy-D-gluconate. 2-Amino-2-deoxy-D-gluconate <=> 2-Dehydro-3-deoxy-D-gluconate + Ammonia (R01544, EC 4.3.1.9). Catalysed by glucosaminate ammonia-lyase: N018_20605.
- 2-Deoxy-D-ribose 5-phosphate <=> D-Glyceraldehyde 3-phosphate. 2-Deoxy-D-ribose 5-phosphate <=> D-Glyceraldehyde 3-phosphate + Acetaldehyde (R01066, EC 4.1.2.4). Catalysed by deoxyribose-phosphate aldolase: N018_21495, N018_11820.
- Deoxyribose <=> 2-Deoxy-D-ribose 5-phosphate. 2-Deoxy-D-ribose 5-phosphate + ADP <=> Deoxyribose + ATP (R02750, EC 2.7.1.15, 2.7.1.229). Catalysed by ribokinase: N018_10105, N018_11840.
- D-Glucose => D-Glucono-1,5-lactone. D-Glucose + Ubiquinone <=> D-Glucono-1,5-lactone + Ubiquinol (R06620, EC 1.1.5.2). Catalysed by quinoprotein glucose dehydrogenase: N018_14495.
- D-Ribose 1,5-bisphosphate => 5-Phospho-alpha-D-ribose 1-diphosphate. D-Ribose 1,5-bisphosphate + ATP <=> 5-Phospho-alpha-D-ribose 1-diphosphate + ADP (R06836, EC 2.7.4.23). Catalysed by ribose 1,5-bisphosphokinase: N018_10470.

## Modules complete in this genome
- Pentose phosphate pathway (Pentose phosphate cycle) (M00004)
- PRPP biosynthesis, ribose-5P => PRPP (M00005)
- Pentose phosphate pathway, oxidative phase, glucose-6P => ribulose-5P (M00006)
- Pentose phosphate pathway, non-oxidative phase, fructose-6P => ribose-5P (M00007)
- Entner-Doudoroff pathway, glucose-6P => glyceraldehyde-3P + pyruvate (M00008)
